Porphyrin and chlorophyll metabolism in an organism or community that the file does not name
Subsystem of AAA024D14 (joshamilton/Hamilton_acI_2017), a genome-scale metabolic model of an organism or community that the file does not name. It holds 3 reactions and 3 genes.
The model file names no subsystems; reactions are grouped by the subsystem or pathway that their identifiers have in BiGG, VMH, KEGG or MetaCyc, so a group may be only a fragment of its pathway.

reaction | equation | compartment | EC | gene rule | PMID
rxn01629_c: (S)-4-Amino-5-oxopentanoate 4,5-aminomutase | 5-Aminolevulinate ⇌ L-Glutamate1-semialdehyde | cytosol | 5.4.3.8 | AAA024D14_CDS_968 | -
rxn06937_c: L-Glutamate:tRNA(Glu) ligase (AMP-forming) | L-Glutamate + tRNA-Glu → L-Glutamyl-tRNA-Glu | cytosol | 6.1.1.17, 6.1.1.24 | AAA024D14_CDS_1477 | -
rxn02303_c: Coproporphyrinogen:oxygen oxidoreductase(decarboxylating) | CoproporphyrinogenIII ⇌ ProtoporphyrinogenIX | cytosol | 1.3.3.3 | AAA024D14_CDS_1468 | -

Genes: AAA024D14_CDS_968, AAA024D14_CDS_1477, AAA024D14_CDS_1468